Pathway: Nitrogen cycle - Pandoraea norimbergensis
KEGG pathway pnr01310
Organism: Pandoraea norimbergensis (Prokaryotes > Bacteria > Betaproteobacteria > Pandoraea)
Genes are placed on KEGG's reference pathway by orthology. The organism may not use every step.
Class: Pathway map

This map is essentially the same as map00910 Nitrogen metabolism, but an emphasis here is how chemical compounds are transformed as a biogeochemical cycle and how different microorganisms are involved in specific transformation processes represented by KEGG module M numbers. They include: nitrogen fixation of converting atmospheric nitrogen to ammonia by diazotrophs, such as Rhizobium and Klebsiella, nitrification or oxidation of ammonia to nitrite and nitrate by denitrifying bacteria, such as Nitrosospira, denitrification or reduction of nitrate ultimately to molecular nitrogen by denitrifying bacteria, such as Pseudomonas, dissimilatory nitrate reduction from nitrate to ammonia by many bacteria including Enterobacteria, and annamox or anaerobic ammonium oxidation for conversion of nitrite and ammonium ion directly to molecular nitrogen by certain Planctomycetota. In the nitrogen cycle, eukaryotes are involved only in the energy-consuming assimilatory nitrate reduction. More details of organism groups responsible for each transformation step can be viewed from Taxonomy mapping.

Assimilatory nitrate reduction, nitrate => ammonia (module M00531, complete in this genome):
1) Nitrate => Nitrite. Nitrite + Acceptor + H2O <=> Nitrate + Reduced acceptor (R00798, EC 1.7.99.-). Catalysed by assimilatory nitrate reductase catalytic subunit: AT302_01935.
2) Nitrite => Ammonia. Ammonia + 3 NAD+ + 2 H2O <=> Nitrite + 3 NADH + 3 H+ (R00787, EC 1.7.1.4). Catalysed by nitrite reductase [NAD(P)H] small subunit: AT302_01940; nitrite reductase [NAD(P)H] large subunit: AT302_01945. Alternatively: Ammonia + 3 NADP+ + 2 H2O <=> Nitrite + 3 NADPH + 3 H+ (R00789, EC 1.7.1.4). Catalysed by nitrite reductase [NAD(P)H] small subunit: AT302_01940; nitrite reductase [NAD(P)H] large subunit: AT302_01945.

Modules complete in this genome:
* Assimilatory nitrate reduction, nitrate => ammonia (M00531)
